alpha-Linolenic acid metabolism in Veillonella parvula (metagenomic species pangenome msp_0313)
Subsystem of Gut microbiome atlas model msp_0313, a genome-scale metabolic model of Veillonella parvula (metagenomic species pangenome msp_0313). It holds 3 reactions.
The model file names no subsystems; reactions are grouped by the subsystem or pathway that their identifiers have in BiGG, VMH, KEGG or MetaCyc, so a group may be only a fragment of its pathway.

1. rxn07679, EC 4.2.1.17, 4.2.1.74
   H2O + trans-2-Enoyl-OPC8-CoA → 3-Hydroxy-OPC8-CoA  (cytosol)

2. rxn07683, EC 4.2.1.17, 4.2.1.74
   H2O + trans-2-Enoyl-OPC6-CoA → 3-Hydroxy-OPC6-CoA  (cytosol)

3. rxn07687, EC 4.2.1.17, 4.2.1.74
   H2O + trans-2-Enoyl-OPC4-CoA → 3-Hydroxy-OPC4-CoA  (cytosol)